Biosynthesis of amino acids - Streptomonospora nanhaiensis
KEGG pathway snah01230
Organism: Streptomonospora nanhaiensis (Prokaryotes > Bacteria > Actinomycetota > Streptomonospora)
Genes are placed on KEGG's reference pathway by orthology. The organism may not use every step.
Class: Pathway map

This map presents a modular architecture of the biosynthesis pathways of twenty amino acids, which may be viewed as consisting of the core part and its extensions. The core part is the KEGG module for conversion of three-carbon compounds from glyceraldehyde-3P to pyruvate, together with the pathways around serine and glycine. This KEGG module is the most conserved one in the KEGG MODULE database and is found in almost all the completely sequenced genomes. The extensions are the pathways containing the reaction modules RM001, RM033, RM032, and RM002 for biosynthesis of branched-chain amino acids (left) and basic amino acids (bottom), and the pathways for biosynthesis of histidine and aromatic amino acids (top right). It is interesting to note that the so-called essential amino acids that cannot be synthesized in human and other organisms generally appear in these extensions. Furthermore, the bottom extension of basic amino acids appears to be most divergent containing multiple pathways for lysine biosynthesis and multiple gene sets for arginine biosynthesis.

Valine/isoleucine biosynthesis, pyruvate => valine / 2-oxobutanoate => isoleucine (module M00019, complete in this genome)
(1) Pyruvate => (S)-2-Acetolactate. (S)-2-Acetolactate + CO2 <=> 2 Pyruvate (R00226, EC 2.2.1.6). Catalysed by acetolactate synthase I/II/III large subunit: OUQ99_15975, OUQ99_21505, OUQ99_22615; acetolactate synthase I/III small subunit: ilvN (OUQ99_26510).
(2) (S)-2-Acetolactate <=> 3-Hydroxy-3-methyl-2-oxobutanoic acid (R05071, EC 1.1.1.86). Catalysed by ketol-acid reductoisomerase: ilvC (OUQ99_26505).
(3) 3-Hydroxy-3-methyl-2-oxobutanoic acid => (R)-2,3-Dihydroxy-3-methylbutanoate. (R)-2,3-Dihydroxy-3-methylbutanoate + NADP+ <=> 3-Hydroxy-3-methyl-2-oxobutanoic acid + NADPH + H+ (R04440, EC 1.1.1.86). Catalysed by ketol-acid reductoisomerase: ilvC.
* Alternative to steps 2-3: (S)-2-Acetolactate => (R)-2,3-Dihydroxy-3-methylbutanoate. (R)-2,3-Dihydroxy-3-methylbutanoate + NADP+ <=> (S)-2-Acetolactate + NADPH + H+ (R04439, EC 1.1.1.86). Catalysed by ketol-acid reductoisomerase: ilvC.
(4) (R)-2,3-Dihydroxy-3-methylbutanoate => 3-Methyl-2-oxobutanoic acid. (R)-2,3-Dihydroxy-3-methylbutanoate <=> 3-Methyl-2-oxobutanoic acid + H2O (R04441, EC 4.2.1.9). Catalysed by dihydroxy-acid dehydratase: ilvD (OUQ99_06745).
(5) 3-Methyl-2-oxobutanoic acid <=> L-Valine. L-Valine + 2-Oxoglutarate <=> 3-Methyl-2-oxobutanoic acid + L-Glutamate (R01214, EC 2.6.1.42). Catalysed by branched-chain amino acid aminotransferase: OUQ99_07850, OUQ99_26470.
(6) New starting compound: 2-Oxobutanoate => (S)-2-Aceto-2-hydroxybutanoate. Pyruvate + 2-Oxobutanoate <=> (S)-2-Aceto-2-hydroxybutanoate + CO2 (R08648, EC 2.2.1.6). Catalysed by acetolactate synthase I/II/III large subunit: OUQ99_15975, OUQ99_21505, OUQ99_22615; acetolactate synthase I/III small subunit: ilvN.
(7) (S)-2-Aceto-2-hydroxybutanoate <=> (R)-3-Hydroxy-3-methyl-2-oxopentanoate (R05069, EC 1.1.1.86). Catalysed by ketol-acid reductoisomerase: ilvC.
(8) (R)-3-Hydroxy-3-methyl-2-oxopentanoate => (R)-2,3-Dihydroxy-3-methylpentanoate. (R)-2,3-Dihydroxy-3-methylpentanoate + NADP+ <=> (R)-3-Hydroxy-3-methyl-2-oxopentanoate + NADPH + H+ (R05068, EC 1.1.1.86). Catalysed by ketol-acid reductoisomerase: ilvC.
(9) (R)-2,3-Dihydroxy-3-methylpentanoate => (S)-3-Methyl-2-oxopentanoic acid. (R)-2,3-Dihydroxy-3-methylpentanoate <=> (S)-3-Methyl-2-oxopentanoic acid + H2O (R05070, EC 4.2.1.9). Catalysed by dihydroxy-acid dehydratase: ilvD.
(10) (S)-3-Methyl-2-oxopentanoic acid <=> L-Isoleucine. L-Isoleucine + 2-Oxoglutarate <=> (S)-3-Methyl-2-oxopentanoic acid + L-Glutamate (R02199, EC 2.6.1.42). Catalysed by branched-chain amino acid aminotransferase: OUQ99_07850, OUQ99_26470.

Lysine biosynthesis, succinyl-DAP pathway, aspartate => lysine (module M00016, complete in this genome)
(1) L-Aspartate => 4-Phospho-L-aspartate. ATP + L-Aspartate <=> ADP + 4-Phospho-L-aspartate (R00480, EC 2.7.2.4). Catalysed by aspartate kinase: OUQ99_31040.
(2) 4-Phospho-L-aspartate => L-Aspartate 4-semialdehyde. L-Aspartate 4-semialdehyde + Orthophosphate + NADP+ <=> 4-Phospho-L-aspartate + NADPH + H+ (R02291, EC 1.2.1.11). Catalysed by aspartate-semialdehyde dehydrogenase: OUQ99_31035.
(3) L-Aspartate 4-semialdehyde => (2S,4S)-4-Hydroxy-2,3,4,5-tetrahydrodipicolinate. L-Aspartate 4-semialdehyde + Pyruvate <=> (2S,4S)-4-Hydroxy-2,3,4,5-tetrahydrodipicolinate + H2O (R10147, EC 4.3.3.7). Catalysed by 4-hydroxy-tetrahydrodipicolinate synthase: OUQ99_03045, dapA (OUQ99_23945).
(4) (2S,4S)-4-Hydroxy-2,3,4,5-tetrahydrodipicolinate => 2,3,4,5-Tetrahydrodipicolinate. 2,3,4,5-Tetrahydrodipicolinate + NAD+ + H2O <=> (2S,4S)-4-Hydroxy-2,3,4,5-tetrahydrodipicolinate + NADH + H+ (R04198, EC 1.17.1.8). Catalysed by 4-hydroxy-tetrahydrodipicolinate reductase: dapB (OUQ99_23970). Alternatively: 2,3,4,5-Tetrahydrodipicolinate + NADP+ + H2O <=> (2S,4S)-4-Hydroxy-2,3,4,5-tetrahydrodipicolinate + NADPH + H+ (R04199, EC 1.17.1.8). Catalysed by 4-hydroxy-tetrahydrodipicolinate reductase: dapB.
(5) 2,3,4,5-Tetrahydrodipicolinate => N-Succinyl-2-L-amino-6-oxoheptanedioate. Succinyl-CoA + 2,3,4,5-Tetrahydrodipicolinate + H2O <=> CoA + N-Succinyl-2-L-amino-6-oxoheptanedioate (R04365, EC 2.3.1.117). Catalysed by 2,3,4,5-tetrahydropyridine-2,6-dicarboxylate N-succinyltransferase: OUQ99_04625.
(6) N-Succinyl-2-L-amino-6-oxoheptanedioate => N-Succinyl-LL-2,6-diaminoheptanedioate. N-Succinyl-LL-2,6-diaminoheptanedioate + 2-Oxoglutarate <=> N-Succinyl-2-L-amino-6-oxoheptanedioate + L-Glutamate (R04475, EC 2.6.1.17). Catalysed by acetylornithine/N-succinyldiaminopimelate aminotransferase: OUQ99_08870; N-succinyldiaminopimelate aminotransferase: OUQ99_26135.
(7) N-Succinyl-LL-2,6-diaminoheptanedioate => LL-2,6-Diaminoheptanedioate. N-Succinyl-LL-2,6-diaminoheptanedioate + H2O <=> Succinate + LL-2,6-Diaminoheptanedioate (R02734, EC 3.5.1.18). Catalysed by succinyl-diaminopimelate desuccinylase: dapE (OUQ99_04630).
(8) LL-2,6-Diaminoheptanedioate <=> meso-2,6-Diaminoheptanedioate (R02735, EC 5.1.1.7). Catalysed by diaminopimelate epimerase: dapF (OUQ99_23795).
(9) meso-2,6-Diaminoheptanedioate => L-Lysine. meso-2,6-Diaminoheptanedioate <=> L-Lysine + CO2 (R00451, EC 4.1.1.20). Catalysed by diaminopimelate decarboxylase: lysA (OUQ99_25680).

Histidine biosynthesis, PRPP => histidine (module M00026, complete in this genome)
(1) 5-Phospho-alpha-D-ribose 1-diphosphate => 1-(5-Phospho-D-ribosyl)-ATP. 1-(5-Phospho-D-ribosyl)-ATP + Diphosphate <=> ATP + 5-Phospho-alpha-D-ribose 1-diphosphate (R01071, EC 2.4.2.17). Catalysed by ATP phosphoribosyltransferase: hisG (OUQ99_01250).
(2) 1-(5-Phospho-D-ribosyl)-ATP => Phosphoribosyl-AMP. 1-(5-Phospho-D-ribosyl)-ATP + H2O <=> Phosphoribosyl-AMP + Diphosphate (R04035, EC 3.6.1.31). Catalysed by phosphoribosyl-ATP pyrophosphohydrolase: OUQ99_01245.
(3) Phosphoribosyl-AMP => 5-(5-Phospho-D-ribosylaminoformimino)-1-(5-phosphoribosyl)-imidazole-4-carboxamide. Phosphoribosyl-AMP + H2O <=> 5-(5-Phospho-D-ribosylaminoformimino)-1-(5-phosphoribosyl)-imidazole-4-carboxamide (R04037, EC 3.5.4.19). Catalysed by phosphoribosyl-AMP cyclohydrolase: hisI (OUQ99_22450).
(4) 5-(5-Phospho-D-ribosylaminoformimino)-1-(5-phosphoribosyl)-imidazole-4-carboxamide <=> N-(5'-Phospho-D-1'-ribulosylformimino)-5-amino-1-(5''-phospho-D-ribosyl)-4-imidazolecarboxamide (R04640, EC 5.3.1.16). Catalysed by phosphoribosyl isomerase A: priA (OUQ99_22480).
(5) N-(5'-Phospho-D-1'-ribulosylformimino)-5-amino-1-(5''-phospho-D-ribosyl)-4-imidazolecarboxamide => D-erythro-1-(Imidazol-4-yl)glycerol 3-phosphate. N-(5'-Phospho-D-1'-ribulosylformimino)-5-amino-1-(5''-phospho-D-ribosyl)-4-imidazolecarboxamide + L-Glutamine <=> D-erythro-1-(Imidazol-4-yl)glycerol 3-phosphate + 1-(5'-Phosphoribosyl)-5-amino-4-imidazolecarboxamide + L-Glutamate (R04558, EC 4.3.2.10). Catalysed by imidazole glycerol-phosphate synthase subunit HisF: hisF (OUQ99_22475); imidazole glycerol-phosphate synthase subunit HisH: hisH (OUQ99_22485).
(6) D-erythro-1-(Imidazol-4-yl)glycerol 3-phosphate => 3-(Imidazol-4-yl)-2-oxopropyl phosphate. D-erythro-1-(Imidazol-4-yl)glycerol 3-phosphate <=> 3-(Imidazol-4-yl)-2-oxopropyl phosphate + H2O (R03457, EC 4.2.1.19). Catalysed by imidazoleglycerol-phosphate dehydratase: hisB (OUQ99_22495).
(7) 3-(Imidazol-4-yl)-2-oxopropyl phosphate => L-Histidinol phosphate. L-Histidinol phosphate + 2-Oxoglutarate <=> 3-(Imidazol-4-yl)-2-oxopropyl phosphate + L-Glutamate (R03243, EC 2.6.1.9). Catalysed by histidinol-phosphate aminotransferase: OUQ99_22500, hisC (OUQ99_30330).
(8) L-Histidinol phosphate => L-Histidinol. L-Histidinol phosphate + H2O <=> L-Histidinol + Orthophosphate (R03013, EC 3.1.3.15). Catalysed by histidinol-phosphatase: hisN (OUQ99_05130).
(9) L-Histidinol => L-Histidinal. L-Histidinol + NAD+ <=> L-Histidinal + NADH + H+ (R03012, EC 1.1.1.23). Catalysed by histidinol dehydrogenase: hisD (OUQ99_22505).
(10) L-Histidinal => L-Histidine. L-Histidinal + H2O + NAD+ <=> L-Histidine + NADH + H+ (R01163, EC 1.1.1.23). Catalysed by histidinol dehydrogenase: hisD.

Tryptophan biosynthesis, chorismate => tryptophan (module M00023, complete in this genome)
(1) Chorismate => Anthranilate. Chorismate + Ammonia <=> Anthranilate + Pyruvate + H2O (R00985, EC 4.1.3.27). Catalysed by anthranilate synthase: OUQ99_20295. Alternatively: Chorismate + L-Glutamine <=> Anthranilate + Pyruvate + L-Glutamate (R00986, EC 4.1.3.27). Catalysed by anthranilate synthase: OUQ99_20295.
(2) Anthranilate => N-(5-Phospho-D-ribosyl)anthranilate. N-(5-Phospho-D-ribosyl)anthranilate + Diphosphate <=> Anthranilate + 5-Phospho-alpha-D-ribose 1-diphosphate (R01073, EC 2.4.2.18). Catalysed by anthranilate phosphoribosyltransferase: trpD (OUQ99_08510), trpD (OUQ99_18910).
(3) N-(5-Phospho-D-ribosyl)anthranilate <=> 1-(2-Carboxyphenylamino)-1-deoxy-D-ribulose 5-phosphate (R03509, EC 5.3.1.24). Catalysed by phosphoribosyl isomerase A: priA.
(4) 1-(2-Carboxyphenylamino)-1-deoxy-D-ribulose 5-phosphate => Indoleglycerol phosphate. 1-(2-Carboxyphenylamino)-1-deoxy-D-ribulose 5-phosphate <=> Indoleglycerol phosphate + CO2 + H2O (R03508, EC 4.1.1.48). Catalysed by indole-3-glycerol phosphate synthase: trpC (OUQ99_22415).
(5) Indoleglycerol phosphate => L-Tryptophan. L-Serine + Indoleglycerol phosphate <=> L-Tryptophan + D-Glyceraldehyde 3-phosphate + H2O (R02722, EC 4.2.1.20). Catalysed by tryptophan synthase alpha chain: trpA (OUQ99_22405); tryptophan synthase beta chain: trpB (OUQ99_22410).

Ornithine biosynthesis, glutamate => ornithine (module M00028, complete in this genome)
(1) L-Glutamate => N-Acetyl-L-glutamate. Acetyl-CoA + L-Glutamate <=> CoA + N-Acetyl-L-glutamate (R00259, EC 2.3.1.1). Catalysed by amino-acid N-acetyltransferase: OUQ99_28515; glutamate N-acetyltransferase / amino-acid N-acetyltransferase: argJ (OUQ99_03105), OUQ99_08860; N-acetylglutamate synthase: OUQ99_07350.
(2) N-Acetyl-L-glutamate => N-Acetyl-L-glutamate 5-phosphate. ATP + N-Acetyl-L-glutamate <=> ADP + N-Acetyl-L-glutamate 5-phosphate (R02649, EC 2.7.2.8). Catalysed by acetylglutamate kinase: argB (OUQ99_08865).
(3) N-Acetyl-L-glutamate 5-phosphate => N-Acetyl-L-glutamate 5-semialdehyde. N-Acetyl-L-glutamate 5-semialdehyde + Orthophosphate + NADP+ <=> N-Acetyl-L-glutamate 5-phosphate + NADPH + H+ (R03443, EC 1.2.1.38). Catalysed by N-acetyl-gamma-glutamyl-phosphate reductase: argC (OUQ99_08855).
(4) N-Acetyl-L-glutamate 5-semialdehyde => N-Acetylornithine. N-Acetylornithine + 2-Oxoglutarate <=> N-Acetyl-L-glutamate 5-semialdehyde + L-Glutamate (R02283, EC 2.6.1.11). Catalysed by acetylornithine/N-succinyldiaminopimelate aminotransferase: OUQ99_08870.
(5) N-Acetylornithine => L-Ornithine. N-Acetylornithine + H2O <=> Acetate + L-Ornithine (R00669, EC 3.5.1.16). Catalysed by acetylornithine deacetylase: OUQ99_21540. Alternatively: N-Acetylornithine + L-Glutamate <=> L-Ornithine + N-Acetyl-L-glutamate (R02282, EC 2.3.1.35). Catalysed by glutamate N-acetyltransferase / amino-acid N-acetyltransferase: argJ, OUQ99_08860.

Glycolysis, core module involving three-carbon compounds (module M00002, complete in this genome)
(1) Glycerone phosphate <=> D-Glyceraldehyde 3-phosphate. D-Glyceraldehyde 3-phosphate <=> Glycerone phosphate (R01015, EC 5.3.1.1). Catalysed by triosephosphate isomerase (TIM): tpiA (OUQ99_09130).
(2) D-Glyceraldehyde 3-phosphate <=> 3-Phospho-D-glyceroyl phosphate. D-Glyceraldehyde 3-phosphate + Orthophosphate + NAD+ <=> 3-Phospho-D-glyceroyl phosphate + NADH + H+ (R01061, EC 1.2.1.12). Catalysed by glyceraldehyde 3-phosphate dehydrogenase (phosphorylating): gap (OUQ99_09120).
(3) 3-Phospho-D-glyceroyl phosphate <=> 3-Phospho-D-glycerate. ATP + 3-Phospho-D-glycerate <=> ADP + 3-Phospho-D-glyceroyl phosphate (R01512, EC 2.7.2.3). Catalysed by phosphoglycerate kinase: OUQ99_09125.
(4) 3-Phospho-D-glycerate <=> 2-Phospho-D-glycerate. 2-Phospho-D-glycerate <=> 3-Phospho-D-glycerate (R01518, EC 5.4.2.11). Catalysed by 2,3-bisphosphoglycerate-dependent phosphoglycerate mutase: OUQ99_02485.
(5) 2-Phospho-D-glycerate <=> Phosphoenolpyruvate. 2-Phospho-D-glycerate <=> Phosphoenolpyruvate + H2O (R00658, EC 4.2.1.11). Catalysed by enolase 1/2/3: eno (OUQ99_26965).
(6) Phosphoenolpyruvate => Pyruvate. ATP + Pyruvate <=> ADP + Phosphoenolpyruvate (R00200, EC 2.7.1.40). Catalysed by pyruvate kinase: pyk (OUQ99_22340).

Pentose phosphate pathway, non-oxidative phase, fructose-6P => ribose-5P (module M00007, complete in this genome)
(1) D-Fructose 6-phosphate + D-Glyceraldehyde 3-phosphate <=> D-Erythrose 4-phosphate + D-Xylulose 5-phosphate (R01067, EC 2.2.1.1). Catalysed by transketolase: OUQ99_04205, OUQ99_04210, tkt (OUQ99_09325), OUQ99_17970, OUQ99_17975.
(2) D-Erythrose 4-phosphate + D-Fructose 6-phosphate <=> Sedoheptulose 7-phosphate + D-Glyceraldehyde 3-phosphate. Sedoheptulose 7-phosphate + D-Glyceraldehyde 3-phosphate <=> D-Erythrose 4-phosphate + D-Fructose 6-phosphate (R08575, EC 2.2.1.2). Catalysed by transaldolase: tal (OUQ99_09320).
(3) Sedoheptulose 7-phosphate + D-Glyceraldehyde 3-phosphate <=> D-Ribose 5-phosphate + D-Xylulose 5-phosphate (R01641, EC 2.2.1.1). Catalysed by transketolase: OUQ99_04205, OUQ99_04210, tkt, OUQ99_17970, OUQ99_17975.
(4) D-Xylulose 5-phosphate <=> D-Ribulose 5-phosphate. D-Ribulose 5-phosphate <=> D-Xylulose 5-phosphate (R01529, EC 5.1.3.1). Catalysed by ribulose-phosphate 3-epimerase: rpe (OUQ99_22905).
(5) D-Ribulose 5-phosphate <=> D-Ribose 5-phosphate. D-Ribose 5-phosphate <=> D-Ribulose 5-phosphate (R01056, EC 5.3.1.6). Catalysed by ribose 5-phosphate isomerase B: OUQ99_06795, OUQ99_21635.

Serine biosynthesis, glycerate-3P => serine (module M00020, complete in this genome)
(1) 3-Phospho-D-glycerate <=> 3-Phosphonooxypyruvate. 3-Phospho-D-glycerate + NAD+ <=> 3-Phosphonooxypyruvate + NADH + H+ (R01513, EC 1.1.1.95). Catalysed by D-3-phosphoglycerate dehydrogenase / 2-oxoglutarate reductase: OUQ99_25715, serA (OUQ99_26500).
(2) 3-Phosphonooxypyruvate <=> O-Phospho-L-serine. O-Phospho-L-serine + 2-Oxoglutarate <=> 3-Phosphonooxypyruvate + L-Glutamate (R04173, EC 2.6.1.52). Catalysed by phosphoserine aminotransferase: serC (OUQ99_03385).
(3) O-Phospho-L-serine => L-Serine. O-Phospho-L-serine + H2O <=> L-Serine + Orthophosphate (R00582, EC 3.1.3.3). Catalysed by phosphoserine phosphatase: serB (OUQ99_00800).

Citrate cycle, first carbon oxidation, oxaloacetate => 2-oxoglutarate (module M00010, complete in this genome)
(1) Oxaloacetate + Acetyl-CoA => Citrate. Citrate + CoA <=> Acetyl-CoA + H2O + Oxaloacetate (R00351, EC 2.3.3.1). Catalysed by citrate synthase: OUQ99_29210.
(2) Citrate => Isocitrate. Citrate <=> cis-Aconitate + H2O (R01325, EC 4.2.1.3). Catalysed by aconitate hydratase A / 2-methylisocitrate dehydratase: acnA (OUQ99_10015), acnA (OUQ99_12740). Then: Isocitrate <=> cis-Aconitate + H2O (R01900, EC 4.2.1.3). Catalysed by aconitate hydratase A / 2-methylisocitrate dehydratase: acnA. Alternatively: Citrate <=> Isocitrate (R01324, EC 4.2.1.3). Catalysed by aconitate hydratase A / 2-methylisocitrate dehydratase: acnA.
(3) Isocitrate => 2-Oxoglutarate. Isocitrate + NADP+ <=> Oxalosuccinate + NADPH + H+ (R01899, EC 1.1.1.42). Catalysed by isocitrate dehydrogenase: OUQ99_04380. Then: Oxalosuccinate <=> 2-Oxoglutarate + CO2 (R00268, EC 1.1.1.42). Catalysed by isocitrate dehydrogenase: OUQ99_04380. Alternatively: Isocitrate + NADP+ <=> 2-Oxoglutarate + CO2 + NADPH + H+ (R00267, EC 1.1.1.42). Catalysed by isocitrate dehydrogenase: OUQ99_04380.

Proline biosynthesis, glutamate => proline (module M00015, complete in this genome)
(1) L-Glutamate => L-Glutamyl 5-phosphate. ATP + L-Glutamate <=> ADP + L-Glutamyl 5-phosphate (R00239, EC 2.7.2.11). Catalysed by glutamate 5-kinase: proB (OUQ99_06965).
(2) L-Glutamyl 5-phosphate => L-Glutamate 5-semialdehyde. L-Glutamate 5-semialdehyde + Orthophosphate + NADP+ <=> L-Glutamyl 5-phosphate + NADPH + H+ (R03313, EC 1.2.1.41). Catalysed by glutamate-5-semialdehyde dehydrogenase: OUQ99_07045.
(3) L-Glutamate 5-semialdehyde => (S)-1-Pyrroline-5-carboxylate. L-Glutamate 5-semialdehyde <=> (S)-1-Pyrroline-5-carboxylate + H2O (R03314). Non-enzymatic.
(4) (S)-1-Pyrroline-5-carboxylate => L-Proline. L-Proline + NADP+ <=> (S)-1-Pyrroline-5-carboxylate + NADPH + H+ (R01251, EC 1.5.1.2). Catalysed by pyrroline-5-carboxylate reductase: proC (OUQ99_28445).

Arginine biosynthesis, ornithine => arginine (module M00844, complete in this genome)
(1) Carbamoyl phosphate + L-Ornithine => L-Citrulline. Carbamoyl phosphate + L-Ornithine <=> Orthophosphate + L-Citrulline (R01398, EC 2.1.3.3). Catalysed by ornithine carbamoyltransferase: argF (OUQ99_08875).
(2) L-Citrulline + L-Aspartate => N-(L-Arginino)succinate. ATP + L-Citrulline + L-Aspartate <=> AMP + Diphosphate + N-(L-Arginino)succinate (R01954, EC 6.3.4.5). Catalysed by argininosuccinate synthase: argG (OUQ99_13315).
(3) N-(L-Arginino)succinate => L-Arginine + Fumarate. N-(L-Arginino)succinate <=> Fumarate + L-Arginine (R01086, EC 4.3.2.1). Catalysed by argininosuccinate lyase: argH (OUQ99_08885).

Methionine biosynthesis, aspartate => homoserine => methionine (module M00017, partly present)
(1) L-Aspartate => 4-Phospho-L-aspartate. Reaction R00480 (OUQ99_31040), as in step 1 of module M00016.
(2) 4-Phospho-L-aspartate => L-Aspartate 4-semialdehyde. Reaction R02291 (OUQ99_31035), as in step 2 of module M00016.
(3) L-Aspartate 4-semialdehyde => L-Homoserine. L-Homoserine + NAD+ <=> L-Aspartate 4-semialdehyde + NADH + H+ (R01773, EC 1.1.1.3). Catalysed by homoserine dehydrogenase: OUQ99_25675. Alternatively: L-Homoserine + NADP+ <=> L-Aspartate 4-semialdehyde + NADPH + H+ (R01775, EC 1.1.1.3). Catalysed by homoserine dehydrogenase: OUQ99_25675.
(4) L-Homoserine => O-Succinyl-L-homoserine. Reaction R01777. No gene is listed for this step.
(5) O-Succinyl-L-homoserine => L-Cystathionine. O-Succinyl-L-homoserine + L-Cysteine <=> L-Cystathionine + Succinate (R03260, EC 2.5.1.48). Catalysed by cystathionine gamma-synthase: OUQ99_26890.
(6) From the product of step 3: L-Homoserine => O-Phospho-L-homoserine. Reaction R01771. No gene is listed for this step.
(7) O-Phospho-L-homoserine => L-Cystathionine. Reaction R13363. No gene is listed for this step.
(8) L-Cystathionine => L-Homocysteine. Reaction R01286. No gene is listed for this step.
(9) L-Homocysteine => L-Methionine. 5-Methyltetrahydrofolate + L-Homocysteine <=> Tetrahydrofolate + L-Methionine (R00946, EC 2.1.1.13). Catalysed by 5-methyltetrahydrofolate--homocysteine methyltransferase: metH (OUQ99_19670). Alternatively: 5-Methyltetrahydropteroyltri-L-glutamate + L-Homocysteine <=> Tetrahydropteroyltri-L-glutamate + L-Methionine (R04405, EC 2.1.1.14). Catalysed by 5-methyltetrahydropteroyltriglutamate--homocysteine methyltransferase: metE (OUQ99_23195).

Shikimate pathway, phosphoenolpyruvate + erythrose-4P => chorismate (module M00022, partly present)
(1) Phosphoenolpyruvate + D-Erythrose 4-phosphate => 2-Dehydro-3-deoxy-D-arabino-heptonate 7-phosphate. Phosphoenolpyruvate + D-Erythrose 4-phosphate + H2O <=> 2-Dehydro-3-deoxy-D-arabino-heptonate 7-phosphate + Orthophosphate (R01826, EC 2.5.1.54). Catalysed by 3-deoxy-7-phosphoheptulonate synthase: OUQ99_25060; 3-deoxy-7-phosphoheptulonate synthase: aroF (OUQ99_08585).
(2) 2-Dehydro-3-deoxy-D-arabino-heptonate 7-phosphate => 3-Dehydroquinate. 2-Dehydro-3-deoxy-D-arabino-heptonate 7-phosphate <=> 3-Dehydroquinate + Orthophosphate (R03083, EC 4.2.3.4). Catalysed by 3-dehydroquinate synthase: aroB (OUQ99_22795).
(3) 3-Dehydroquinate => 3-Dehydroshikimate. 3-Dehydroquinate <=> 3-Dehydroshikimate + H2O (R03084, EC 4.2.1.10). Catalysed by 3-dehydroquinate dehydratase II: aroQ (OUQ99_12100).
(4) 3-Dehydroshikimate => Shikimate. Reaction R02413. No gene is listed for this step.
(5) Shikimate => Shikimate 3-phosphate. ATP + Shikimate <=> ADP + Shikimate 3-phosphate (R02412, EC 2.7.1.71). Catalysed by shikimate kinase: OUQ99_22810.
(6) Shikimate 3-phosphate => 5-O-(1-Carboxyvinyl)-3-phosphoshikimate. Phosphoenolpyruvate + Shikimate 3-phosphate <=> Orthophosphate + 5-O-(1-Carboxyvinyl)-3-phosphoshikimate (R03460, EC 2.5.1.19). Catalysed by 3-phosphoshikimate 1-carboxyvinyltransferase: aroA (OUQ99_05160).
(7) 5-O-(1-Carboxyvinyl)-3-phosphoshikimate => Chorismate. 5-O-(1-Carboxyvinyl)-3-phosphoshikimate <=> Chorismate + Orthophosphate (R01714, EC 4.2.3.5). Catalysed by chorismate synthase: aroC (OUQ99_22815).

Phenylalanine biosynthesis, chorismate => phenylpyruvate => phenylalanine (module M00024, partly present)
(1) Chorismate <=> Prephenate (R01715, EC 5.4.99.5). Catalysed by chorismate mutase: OUQ99_20230; chorismate mutase: aroH (OUQ99_22195).
(2) Prephenate => Phenylpyruvate. Prephenate <=> Phenylpyruvate + H2O + CO2 (R01373, EC 4.2.1.51, 4.2.1.91). Catalysed by cyclohexadienyl dehydratase: OUQ99_02025; prephenate dehydratase: pheA (OUQ99_00440).
(3) Phenylpyruvate => L-Phenylalanine. L-Phenylalanine + 2-Oxoglutarate <=> Phenylpyruvate + L-Glutamate (R00694, EC 2.6.1.1, 2.6.1.9). Catalysed by aspartate aminotransferase: OUQ99_24185, OUQ99_27700; histidinol-phosphate aminotransferase: OUQ99_22500, hisC.

Tyrosine biosynthesis, chorismate => HPP => tyrosine (module M00025, partly present)
(1) Chorismate => Prephenate. Reaction R01715 (OUQ99_20230, aroH), as in step 1 of module M00024.
(2) Prephenate => 3-(4-Hydroxyphenyl)pyruvate. Prephenate + NAD+ <=> 3-(4-Hydroxyphenyl)pyruvate + CO2 + NADH + H+ (R01728, EC 1.3.1.12). Catalysed by prephenate dehydrogenase: OUQ99_22190.
(3) 3-(4-Hydroxyphenyl)pyruvate => L-Tyrosine. L-Tyrosine + 2-Oxoglutarate <=> 3-(4-Hydroxyphenyl)pyruvate + L-Glutamate (R00734, EC 2.6.1.1, 2.6.1.9). Catalysed by aspartate aminotransferase: OUQ99_24185, OUQ99_27700; histidinol-phosphate aminotransferase: OUQ99_22500, hisC.

Isoleucine biosynthesis, pyruvate => 2-oxobutanoate (module M00535, partly present)
(1) Pyruvate => (R)-2-Methylmalate. Reaction R07399. No gene is listed for this step.
(2) (R)-2-Methylmalate => 2-Methylmaleate. (R)-2-Methylmalate <=> 2-Methylmaleate + H2O (R03896, EC 4.2.1.35). Catalysed by 3-isopropylmalate/(R)-2-methylmalate dehydratase large subunit: leuC (OUQ99_26410); 3-isopropylmalate/(R)-2-methylmalate dehydratase small subunit: leuD (OUQ99_26405).
(3) 2-Methylmaleate => D-erythro-3-Methylmalate. 2-Methylmaleate + H2O <=> D-erythro-3-Methylmalate (R03898, EC 4.2.1.35). Catalysed by 3-isopropylmalate/(R)-2-methylmalate dehydratase large subunit: leuC; 3-isopropylmalate/(R)-2-methylmalate dehydratase small subunit: leuD.
(4) D-erythro-3-Methylmalate => 2-Oxobutanoate. 2-Oxobutanoate + CO2 + NADH + H+ <=> D-erythro-3-Methylmalate + NAD+ (R00994, EC 1.1.1.85). Catalysed by 3-isopropylmalate dehydrogenase: OUQ99_12310, OUQ99_26475.

Formaldehyde assimilation, ribulose monophosphate pathway (module M00345, partly present)
(1) D-Ribulose 5-phosphate + Formaldehyde <=> D-arabino-Hex-3-ulose 6-phosphate. Reaction R05338. No gene is listed for this step.
(2) D-arabino-Hex-3-ulose 6-phosphate <=> D-Fructose 6-phosphate. Reaction R05339. No gene is listed for this step.
(3) D-Fructose 6-phosphate <=> D-Fructose 1,6-bisphosphate. ATP + D-Fructose 6-phosphate <=> ADP + D-Fructose 1,6-bisphosphate (R00756, EC 2.7.1.11). Catalysed by ATP-dependent phosphofructokinase / diphosphate-dependent phosphofructokinase: OUQ99_08595.
(4) D-Fructose 1,6-bisphosphate <=> D-Glyceraldehyde 3-phosphate. D-Fructose 1,6-bisphosphate <=> Glycerone phosphate + D-Glyceraldehyde 3-phosphate (R01068, EC 4.1.2.13). Catalysed by fructose-bisphosphate aldolase, class II: fbaA (OUQ99_30285).

Further reactions
* N-Acetyl-L-citrulline => L-Citrulline. N-Acetyl-L-citrulline + H2O <=> Acetate + L-Citrulline (R09107, EC 3.5.1.16). Catalysed by acetylornithine deacetylase: OUQ99_21540.
* L-Threonine => 2-Oxobutanoate. L-Threonine <=> 2-Oxobutanoate + Ammonia (R00996, EC 4.3.1.19). Catalysed by threonine dehydratase: OUQ99_16190, OUQ99_16295.
* L-Methionine => S-Adenosyl-L-methionine. Orthophosphate + Diphosphate + S-Adenosyl-L-methionine <=> ATP + L-Methionine + H2O (R00177, EC 2.5.1.6). Catalysed by S-adenosylmethionine synthetase: metK (OUQ99_08730).
* O-Phospho-L-homoserine => L-Threonine. O-Phospho-L-homoserine + H2O <=> L-Threonine + Orthophosphate (R01466, EC 4.2.3.1). Catalysed by threonine synthase: thrC (OUQ99_03150), thrC (OUQ99_25670).
* L-Arogenate => L-Phenylalanine. L-Arogenate <=> L-Phenylalanine + H2O + CO2 (R00691, EC 4.2.1.51, 4.2.1.91). Catalysed by cyclohexadienyl dehydratase: OUQ99_02025; prephenate dehydratase: pheA.
* O-Acetyl-L-serine + Hydrogen sulfide => L-Cysteine. O-Acetyl-L-serine + Hydrogen sulfide <=> L-Cysteine + Acetate (R00897, EC 2.5.1.47). Catalysed by cysteine synthase: OUQ99_07365, OUQ99_13065.
* L-Serine + L-Homocysteine => L-Cystathionine. L-Serine + L-Homocysteine <=> L-Cystathionine + H2O (R01290, EC 4.2.1.22). Catalysed by cystathionine beta-synthase: OUQ99_26900.
* D-Ribose 5-phosphate => 5-Phospho-alpha-D-ribose 1-diphosphate. ATP + D-Ribose 5-phosphate <=> AMP + 5-Phospho-alpha-D-ribose 1-diphosphate (R01049, EC 2.7.6.1). Catalysed by ribose-phosphate pyrophosphokinase: OUQ99_04250.
* L-Aspartate 4-semialdehyde => L-2,4-Diaminobutanoate. L-Glutamate + L-Aspartate 4-semialdehyde <=> 2-Oxoglutarate + L-2,4-Diaminobutanoate (R06977, EC 2.6.1.76). Catalysed by diaminobutyrate-2-oxoglutarate transaminase: ectB (OUQ99_27170).
* Pyruvate => Oxaloacetate. ATP + Pyruvate + HCO3- <=> ADP + Orthophosphate + Oxaloacetate (R00344, EC 6.4.1.1). Catalysed by pyruvate carboxylase: OUQ99_07760.
* 3-Methyl-2-oxobutanoic acid => alpha-Isopropylmalate. alpha-Isopropylmalate + CoA <=> Acetyl-CoA + 3-Methyl-2-oxobutanoic acid + H2O (R01213, EC 2.3.3.13). Catalysed by 2-isopropylmalate synthase: leuA (OUQ99_23545), cimA (OUQ99_26465).
* alpha-Isopropylmalate => (2R,3S)-3-Isopropylmalate. (2R,3S)-3-Isopropylmalate <=> alpha-Isopropylmalate (R10170, EC 4.2.1.33). Catalysed by 3-isopropylmalate/(R)-2-methylmalate dehydratase large subunit: leuC; 3-isopropylmalate/(R)-2-methylmalate dehydratase small subunit: leuD.
* (2R,3S)-3-Isopropylmalate => 4-Methyl-2-oxopentanoate. (2R,3S)-3-Isopropylmalate + NAD+ <=> 4-Methyl-2-oxopentanoate + CO2 + NADH + H+ (R10052, EC 1.1.1.85). Catalysed by 3-isopropylmalate dehydrogenase: OUQ99_12310, OUQ99_26475.
* L-Aspartate <=> Oxaloacetate. L-Aspartate + 2-Oxoglutarate <=> Oxaloacetate + L-Glutamate (R00355, EC 2.6.1.1). Catalysed by aspartate aminotransferase: OUQ99_24185, OUQ99_27700.
* L-Glutamate => L-Glutamine. ATP + L-Glutamate + Ammonia <=> ADP + Orthophosphate + L-Glutamine (R00253, EC 6.3.1.2). Catalysed by glutamine synthetase: OUQ99_08260, glnA (OUQ99_08310).
* L-Glutamine => L-Glutamate. 2 L-Glutamate + NADP+ <=> L-Glutamine + 2-Oxoglutarate + NADPH + H+ (R00114, EC 1.4.1.13). Catalysed by glutamate synthase (NADPH) large chain: gltB (OUQ99_22370); glutamate synthase (NADPH) small chain: OUQ99_22365.
* L-Threonine <=> Glycine. L-Threonine <=> Glycine + Acetaldehyde (R00751, EC 4.1.2.48). Catalysed by threonine aldolase: OUQ99_05800.
* Glycine <=> L-Serine. 5,10-Methylenetetrahydrofolate + Glycine + H2O <=> Tetrahydrofolate + L-Serine (R00945, EC 2.1.2.1). Catalysed by glycine hydroxymethyltransferase: OUQ99_25100.
* L-Serine => Pyruvate. L-Serine <=> Pyruvate + Ammonia (R00220, EC 4.3.1.17, 4.3.1.19). Catalysed by L-serine dehydratase: OUQ99_25105; threonine dehydratase: OUQ99_16190, OUQ99_16295.
* (S)-1-Pyrroline-5-carboxylate => L-Proline. L-Proline + NAD+ <=> (S)-1-Pyrroline-5-carboxylate + NADH + H+ (R01248, EC 1.5.1.2). Catalysed by pyrroline-5-carboxylate reductase: proC.
* O-Phospho-L-serine => L-Cysteine. O-Phospho-L-serine + Hydrogen sulfide <=> L-Cysteine + Orthophosphate (R07274, EC 2.5.1.47). Catalysed by cysteine synthase: OUQ99_07365, OUQ99_13065.
* L-Histidinol => L-Histidine. L-Histidinol + 2 NAD+ + H2O <=> L-Histidine + 2 NADH + 2 H+ (R01158, EC 1.1.1.23). Catalysed by histidinol dehydrogenase: hisD.
* L-Leucine <=> 4-Methyl-2-oxopentanoate. L-Leucine + 2-Oxoglutarate <=> 4-Methyl-2-oxopentanoate + L-Glutamate (R01090, EC 2.6.1.42). Catalysed by branched-chain amino acid aminotransferase: OUQ99_07850, OUQ99_26470.

Modules complete in this genome
* Valine/isoleucine biosynthesis, pyruvate => valine / 2-oxobutanoate => isoleucine (M00019)
* Serine biosynthesis, glycerate-3P => serine (M00020)
* Tryptophan biosynthesis, chorismate => tryptophan (M00023)
* Histidine biosynthesis, PRPP => histidine (M00026)
* Ornithine biosynthesis, glutamate => ornithine (M00028)
* Ectoine biosynthesis, aspartate => ectoine (M00033)
* Citrate cycle, first carbon oxidation, oxaloacetate => 2-oxoglutarate (M00010)
* Glycolysis, core module involving three-carbon compounds (M00002)
* PRPP biosynthesis, ribose-5P => PRPP (M00005)
* Pentose phosphate pathway, non-oxidative phase, fructose-6P => ribose-5P (M00007)
* Proline biosynthesis, glutamate => proline (M00015)
* Lysine biosynthesis, succinyl-DAP pathway, aspartate => lysine (M00016)
* Isoleucine biosynthesis, threonine => 2-oxobutanoate => isoleucine (M00570)
* Leucine biosynthesis, 2-oxoisovalerate => 2-oxoisocaproate (M00432)
* Arginine biosynthesis, ornithine => arginine (M00844)
